Organism: Saccharomyces cerevisiae
Category: Metabolic

Summary:
The biosynthesis of cardiolipin (CL) begins in the endoplasmic reticulum. Glycerone phosphate interacts with an NADPH resulting in the release of NADP and glycerol 3-phosphate. Glycerol 3-phosphate reacts with glycerol-3-phosphate O-acyltransferase resulting in the release of 1-acyl-sn-glycerol 3-phosphate (lysophosphatidic acid or LysoPA). The resulting compound reacts with an acyl-CoA via lysophosphatidate acyltransferase, resulting in the release of a phosphatidic acid (PA or 1,2-diacyl-sn-glycerol 3-phosphate). Phosphatidic acid is transported to the mitochondrial outer membrane. Once in, it gets transported into the mitochondrial inner membrane. The phosphatidic acid reacts with cytidine triphosphate through a phosphatidate cytidyltransferase resulting in the release of a CDP-diacylglycerol (CDP-DG). The resulting compound reacts with a glycerol 3-phosphate through a CDP-diacylglycerol-glycerol-3-phosphate 3-phosphatidyltransferase resulting in the release of cytidine monophosphate and phosphatidylglycerophosphate (PGP). PGP reacts with phosphatidylglycerophosphatase GEP4 resulting in the release of phosphatidylglycerol (PG). PG reacts with a CDP-DG through a cardiolipin synthase resulting in the release of CL and cytidine monophosphate. Cardiolipin remodelling begins with the removal of an acyl chain to form 1-monolysocardiolipin (1-MLCL) via the lipase Cld1p. This is followed by the enzyme Taz1p transferring an acyl chain from a phospholipid (e.g. phosphatidylcholine) to reform cardiolipin.

Proteins:
Glycerol-3-phosphate O-acyltransferase 2 (GPT2, P36148); Glycerol-3-phosphate O-acyltransferase 1 (SCT1, P32784); acyl-CoA:lyso-phospholipid acyltransferase (ALE1, Q08548); Probable 1-acyl-sn-glycerol-3-phosphate acyltransferase (SLC1, P33333); Lipase 4 (TGL4, P36165); Lysophosphatidic acid:oleoyl-CoA acyltransferase 1 (LOA1, Q06508); Lipase 5 (TGL5, Q12043); CDP-diacylglycerol--glycerol-3-phosphate 3-phosphatidyltransferase (PGS1, P25578); Phosphatidate cytidylyltransferase, mitochondrial (TAM41, P53230); Phosphatidylglycerophosphatase GEP4, mitochondrial (GEP4, P38812); Protein UPS1, mitochondrial (UPS1, Q05776); Mitochondrial distribution and morphology protein 34 (MDM34, P53083); Phosphatidate cytidylyltransferase (CDS1, P38221); Mitochondrial distribution and morphology protein 35 (MDM35, O60200); Maintenance of mitochondrial morphology protein 1 (MMM1, P41800); Mitochondrial distribution and morphology protein 10 (MDM10, P18409); Mitochondrial distribution and morphology protein 12 (MDM12, Q92328); Cardiolipin synthase (CMP-forming) (CRD1, Q07560); lipase Cldp1 (CENPK1137D_3078, N1P9W4); transacylase Taz1p (CENPK1137D_1833, N1NWI7)

Metabolites:
(2E)-Hexadecenoyl-CoA; 1-MLCL(0:0/16:0/16:0/16:0); 1-palmitoylglycerol 3-phosphate; 2-MLCL(16:0/16:0/16:0/0:0); CDP-DG(14:1(9Z)/16:1(9Z)); CDP-DG(18:1(11Z)/24:1(9Z)); CL(14:1(9Z)/16:1(9Z)/18:1(11Z)/24:1(9Z)); Coenzyme A; Cytidine monophosphate; Cytidine triphosphate; Glycerol 3-phosphate; Glycerone phosphate; Hydrogen Ion; NADP; NADPH; PA(14:1(9Z)/16:1(9Z)); PG(14:1(9Z)/16:1(9Z)); PGP(14:1(9Z)/16:1(9Z)); Palmityl-CoA; Phosphate; Pyrophosphate; Water

Steps:
1. Hydrogen Ion + Glycerone phosphate + NADPH => NADP + Glycerol 3-phosphate
2. (2E)-Hexadecenoyl-CoA + Glycerol 3-phosphate => Coenzyme A + 1-palmitoylglycerol 3-phosphate; catalysed by Glycerol-3-phosphate O-acyltransferase (GPT2, SCT1)
3. Palmityl-CoA + 1-palmitoylglycerol 3-phosphate => Coenzyme A + PA(14:1(9Z)/16:1(9Z)); catalysed by oleoyl-CoA: lysophosphatidate acyltransferase (LOA1, ALE1, TGL4, SLC1, TGL5)
4. Transport: PA(14:1(9Z)/16:1(9Z)) [Mitochondrial Outer Membrane] => PA(14:1(9Z)/16:1(9Z)) [Inner Membrane]; transporter: Ups1/Mdm35p heterodimer (UPS1, MDM35)
5. Transport: PA(14:1(9Z)/16:1(9Z)) [Endoplasmic Reticulum] => PA(14:1(9Z)/16:1(9Z)) [Mitochondrial Outer Membrane]; transporter: ERMES COMPLEX (MMM1, MDM12, MDM10, MDM34)
6. PA(14:1(9Z)/16:1(9Z)) + Cytidine triphosphate + Hydrogen Ion => CDP-DG(14:1(9Z)/16:1(9Z)) + Pyrophosphate; catalysed by Phosphatidate cytidylyltransferase (CDS1, TAM41); EC 2.7.7.41
7. CDP-DG(14:1(9Z)/16:1(9Z)) + Glycerol 3-phosphate => PGP(14:1(9Z)/16:1(9Z)) + Cytidine monophosphate + Hydrogen Ion; catalysed by CDP-diacylglycerol--glycerol-3-phosphate 3-phosphatidyltransferase (PGS1); EC 2.7.8.5
8. PGP(14:1(9Z)/16:1(9Z)) + Water => PG(14:1(9Z)/16:1(9Z)) + Phosphate; catalysed by Phosphatidylglycerophosphatase GEP4, mitochondrial (GEP4); EC 3.1.3.27
9. PG(14:1(9Z)/16:1(9Z)) + CDP-DG(18:1(11Z)/24:1(9Z)) => Cytidine monophosphate + Hydrogen Ion + CL(14:1(9Z)/16:1(9Z)/18:1(11Z)/24:1(9Z)); catalysed by Cardiolipin synthase (CMP-forming) (CRD1); EC 2.7.8.41
10. CL(14:1(9Z)/16:1(9Z)/18:1(11Z)/24:1(9Z)) => CL(14:1(9Z)/16:1(9Z)/18:1(11Z)/24:1(9Z)) (the change is not specified)
11. CL(14:1(9Z)/16:1(9Z)/18:1(11Z)/24:1(9Z)) => 1-MLCL(0:0/16:0/16:0/16:0); catalysed by lipase Cldp1 (CENPK1137D_3078)
12. 1-MLCL(0:0/16:0/16:0/16:0) => 2-MLCL(16:0/16:0/16:0/0:0)
13. 2-MLCL(16:0/16:0/16:0/0:0) => 2-MLCL(16:0/16:0/16:0/0:0) (the change is not specified)
14. 2-MLCL(16:0/16:0/16:0/0:0) => CL(14:1(9Z)/16:1(9Z)/18:1(11Z)/24:1(9Z)); catalysed by transacylase Taz1p (CENPK1137D_1833)

Pathway: Cardiolipin Biosynthesis CL(14:1(9Z)/16:1(9Z)/18:1(11Z)/24:1(9Z)) (SMP0010381, PW011239)